GlycolysisGluconeogenesis in an organism or community that the file does not name
Subsystem of M_barkeri_model_iMG746_trimmed (PhysiCelldFBA/PhysiCelldFBA), a genome-scale metabolic model of an organism or community that the file does not name. It holds 15 reactions and 23 genes.

- D-Glycerate-2-phosphate <-> H2O + Phosphoenolpyruvate in the cytoplasm. enolase (EC 4.2.1.11), encoded by Mbar_A2850.
- ADP + H + Phosphoenolpyruvate -> ATP + Pyruvate in the cytoplasm. pyruvate kinase (EC 2.7.1.40), encoded by Mbar_A0175.
- ATP + H2O + Pyruvate -> AMP + 2 H + Phosphoenolpyruvate + Phosphate in the cytoplasm. phosphoenolpyruvate synthase (EC 2.7.9.2), encoded by Mbar_A2223 or Mbar_A3094 or Mbar_A3264.
- H + Pyruvate -> Acetaldehyde + CO2 in the cytoplasm. pyruvate decarboxylase (EC 4.1.1.1), encoded by Mbar_A1429.
- ADP + D-Glucose -> AMP + D-Glucose-6-phosphate + H in the cytoplasm. ADP specific glucokinase, encoded by Mbar_A2004 or Mbar_A2005.
- D-Glucose-6-phosphate <-> D-Fructose-6-phosphate in the cytoplasm. glucose 6 phosphate isomerase (EC 5.3.1.9), encoded by Mbar_A1750.
- ADP + D-Fructose-6-phosphate -> AMP + D-Fructose-1-6-bisphosphate + H in the cytoplasm. ADP specific phosphofructokinase, encoded by Mbar_A2004 or Mbar_A2005.
- D-Fructose-1-6-bisphosphate <-> Dihydroxyacetone-phosphate + Glyceraldehyde-3-phosphate in the cytoplasm. fructose bisphosphate aldolase (EC 4.1.2.13), encoded by Mbar_A0753 or Mbar_A0920.
- Dihydroxyacetone-phosphate <-> Glyceraldehyde-3-phosphate in the cytoplasm. triose phosphate isomerase (EC 5.3.1.1), encoded by Mbar_A0934.
- Glyceraldehyde-3-phosphate + Nicotinamide-adenine-dinucleotide + Phosphate <-> 3-Phospho-D-glyceroyl-phosphate + H + Nicotinamide-adenine-dinucleotide--reduced in the cytoplasm. glyceraldehyde 3 phosphate dehydrogenase (EC 1.2.1.12, 1.2.1.59), encoded by Mbar_A2189 or Mbar_A3564.
- 3-Phospho-D-glyceroyl-phosphate + H2O -> 3-Phospho-D-glycerate + H + Phosphate in the cytoplasm. acylphosphatase (EC 3.6.1.7), encoded by Mbar_A3282.
- 3-Phospho-D-glycerate + ATP <-> 3-Phospho-D-glyceroyl-phosphate + ADP in the cytoplasm. phosphoglycerate kinase (EC 2.7.2.3), encoded by Mbar_A1808 or Mbar_A3562.
- Glyceraldehyde-3-phosphate + Nicotinamide-adenine-dinucleotide-phosphate + Phosphate <-> 3-Phospho-D-glyceroyl-phosphate + H + Nicotinamide-adenine-dinucleotide-phosphate--reduced in the cytoplasm. glyceraldehyde 3 phosphate dehydrogenase NAD P   phosphorylating, encoded by Mbar_A2189 or Mbar_A3564.
- D-Glycerate-2-phosphate <-> 3-Phospho-D-glycerate in the cytoplasm. phosphoglycerate mutase (EC 5.4.2.1, 5.4.2.11, 5.4.2.12), encoded by Mbar_A0860 or Mbar_A1223 or Mbar_A2222 or Mbar_A2961 or Mbar_A3283.
- D-Fructose-1-6-bisphosphate + H2O -> D-Fructose-6-phosphate + Phosphate in the cytoplasm. fructose bisphosphatase (EC 3.1.3.11), encoded by Mbar_A1836.